D-Glutamine and D-glutamate metabolism in Lactiplantibacillus plantarum
Subsystem of Lactobacillus plantarum strain Nizo2855 (Tjmoutinho/Lactobacillus), a genome-scale metabolic model of Lactiplantibacillus plantarum. It holds 3 reactions and 3 genes.
The model file names no subsystems; reactions are grouped by the subsystem or pathway that their identifiers have in BiGG, VMH, KEGG or MetaCyc, so a group may be only a fragment of its pathway.

1. glutamate racemase (rxn00193_c), EC 5.1.1.3
   L-Glutamate <-> D-Glutamate  (cytosol)
   Genes: 1590_._219_._peg_._2747 or 1590_._219_._peg_._783

2. UDP-N-acetylmuramoyl-L-alanine:D-glutamate ligase(ADP-forming) (rxn02008_c), EC 6.3.2.9
   ATP + D-Glutamate + UDP-N-acetylmuramoyl-L-alanine -> ADP + Phosphate + H+ + UDP-N-acetylmuramoyl-L-alanyl-D-glutamate  (cytosol)
   Genes: 1590_._219_._peg_._793

3. UDP-N-acetylmuramate:L-alanine ligase (ADP-forming) (rxn02286_c), EC 6.3.2.8
   ATP + L-Alanine + UDP-MurNAc -> ADP + Phosphate + H+ + UDP-N-acetylmuramoyl-L-alanine  (cytosol)